Cyanoamino acid metabolism - Buchnera aphidicola Ak (Acyrthosiphon kondoi)
KEGG pathway bak00460
Organism: Buchnera aphidicola Ak (Acyrthosiphon kondoi) (Prokaryotes > Bacteria > Enterobacteria > Buchnera)
Derived from the reference map by orthology, which does not show that the pathway is active here.
Class: Metabolism > Metabolism of other amino acids

## Reactions
L-Asparagine => L-Aspartate. L-Asparagine + H2O <=> L-Aspartate + Ammonia (R00485, EC 3.5.1.1). Catalysed by L-asparaginase: ansA (BAKON_550).
Glycine <=> L-Serine. 5,10-Methylenetetrahydrofolate + Glycine + H2O <=> Tetrahydrofolate + L-Serine (R00945, EC 2.1.2.1). Catalysed by glycine hydroxymethyltransferase: glyA (BAKON_291).
